Pathway: Carbon metabolism - Candidatus Rickettsiella viridis
KEGG pathway rvi01200
Organism: Candidatus Rickettsiella viridis (Prokaryotes > Bacteria > other Gammaproteobacteria > Rickettsiella)
The steps and any description are KEGG's general ones. This genome's genes are matched to them by orthology.
Class: Pathway map

Glycolysis, core module involving three-carbon compounds (module M00002, complete in this genome)
1. Glycerone phosphate <=> D-Glyceraldehyde 3-phosphate. D-Glyceraldehyde 3-phosphate <=> Glycerone phosphate (R01015, EC 5.3.1.1). Catalysed by triosephosphate isomerase (TIM): tpiA (RVIR1_11550).
2. D-Glyceraldehyde 3-phosphate <=> 3-Phospho-D-glyceroyl phosphate. D-Glyceraldehyde 3-phosphate + Orthophosphate + NAD+ <=> 3-Phospho-D-glyceroyl phosphate + NADH + H+ (R01061, EC 1.2.1.12). Catalysed by glyceraldehyde 3-phosphate dehydrogenase (phosphorylating): gap (RVIR1_13560).
3. 3-Phospho-D-glyceroyl phosphate <=> 3-Phospho-D-glycerate. ATP + 3-Phospho-D-glycerate <=> ADP + 3-Phospho-D-glyceroyl phosphate (R01512, EC 2.7.2.3). Catalysed by phosphoglycerate kinase: pgk (RVIR1_01750).
4. 3-Phospho-D-glycerate <=> 2-Phospho-D-glycerate. 2-Phospho-D-glycerate <=> 3-Phospho-D-glycerate (R01518, EC 5.4.2.12). Catalysed by 2,3-bisphosphoglycerate-independent phosphoglycerate mutase: gpmI (RVIR1_10190).
5. 2-Phospho-D-glycerate <=> Phosphoenolpyruvate. 2-Phospho-D-glycerate <=> Phosphoenolpyruvate + H2O (R00658, EC 4.2.1.11). Catalysed by enolase 1/2/3: eno (RVIR1_04290).
6. Phosphoenolpyruvate => Pyruvate. ATP + Pyruvate <=> ADP + Phosphoenolpyruvate (R00200, EC 2.7.1.40). Catalysed by pyruvate kinase: pyk (RVIR1_01760).

Citrate cycle, first carbon oxidation, oxaloacetate => 2-oxoglutarate (module M00010, complete in this genome)
1. Oxaloacetate + Acetyl-CoA <=> Citrate. Citrate + CoA <=> Acetyl-CoA + H2O + Oxaloacetate (R00351, EC 2.3.3.1). Catalysed by citrate synthase: gltA (RVIR1_12310).
2. Citrate => Isocitrate. Citrate <=> cis-Aconitate + H2O (R01325, EC 4.2.1.3). Catalysed by aconitate hydratase: acnA (RVIR1_03200); aconitate hydratase 2 / 2-methylisocitrate dehydratase: acnB (RVIR1_00090). Then: Isocitrate <=> cis-Aconitate + H2O (R01900, EC 4.2.1.3). Catalysed by aconitate hydratase: acnA; aconitate hydratase 2 / 2-methylisocitrate dehydratase: acnB. Alternatively: Citrate <=> Isocitrate (R01324, EC 4.2.1.3). Catalysed by aconitate hydratase: acnA; aconitate hydratase 2 / 2-methylisocitrate dehydratase: acnB.
3. Isocitrate => 2-Oxoglutarate. Isocitrate + NADP+ <=> Oxalosuccinate + NADPH + H+ (R01899, EC 1.1.1.42). Catalysed by isocitrate dehydrogenase: icd (RVIR1_03880). Then: Oxalosuccinate <=> 2-Oxoglutarate + CO2 (R00268, EC 1.1.1.42). Catalysed by isocitrate dehydrogenase: icd. Alternatively: Isocitrate + NADP+ <=> 2-Oxoglutarate + CO2 + NADPH + H+ (R00267, EC 1.1.1.42). Catalysed by isocitrate dehydrogenase: icd.

Glycolysis (Embden-Meyerhof pathway), glucose => pyruvate (module M00001, partly present)
1. alpha-D-Glucose => alpha-D-Glucose 6-phosphate. Reaction R01786 or R02189 or R09085. No gene is listed for this step.
2. alpha-D-Glucose 6-phosphate <=> D-Fructose 6-phosphate (R13199, EC 5.3.1.9). Catalysed by glucose-6-phosphate isomerase: pgi (RVIR1_11320).
3. D-Fructose 6-phosphate => D-Fructose 1,6-bisphosphate. ATP + D-Fructose 6-phosphate <=> ADP + D-Fructose 1,6-bisphosphate (R00756, EC 2.7.1.11). Catalysed by ATP-dependent phosphofructokinase / diphosphate-dependent phosphofructokinase: pfkA (RVIR1_03110).
4. D-Fructose 1,6-bisphosphate <=> Glycerone phosphate + D-Glyceraldehyde 3-phosphate (R01068, EC 4.1.2.13). Catalysed by fructose-bisphosphate aldolase, class I: fbaB (RVIR1_00320).
5. Glycerone phosphate <=> D-Glyceraldehyde 3-phosphate. Reaction R01015 (tpiA), as in step 1 of module M00002.
6. D-Glyceraldehyde 3-phosphate <=> 3-Phospho-D-glyceroyl phosphate. Reaction R01061 (gap), as in step 2 of module M00002.
7. 3-Phospho-D-glyceroyl phosphate <=> 3-Phospho-D-glycerate. Reaction R01512 (pgk), as in step 3 of module M00002.
8. 3-Phospho-D-glycerate <=> 2-Phospho-D-glycerate. Reaction R01518 (gpmI), as in step 4 of module M00002.
9. 2-Phospho-D-glycerate <=> Phosphoenolpyruvate. Reaction R00658 (eno), as in step 5 of module M00002.
10. Phosphoenolpyruvate => Pyruvate. Reaction R00200 (pyk), as in step 6 of module M00002.

Reductive pentose phosphate cycle (Calvin cycle) (module M00165, partly present)
1. CO2 + D-Ribulose 1,5-bisphosphate => 3-Phospho-D-glycerate. Reaction R00024. No gene is listed for this step.
2. 3-Phospho-D-glycerate <=> 3-Phospho-D-glyceroyl phosphate. Reaction R01512 (pgk), as in step 3 of module M00002.
3. 3-Phospho-D-glyceroyl phosphate <=> D-Glyceraldehyde 3-phosphate. Reaction R01061 (gap), as in step 2 of module M00002.
4. D-Glyceraldehyde 3-phosphate <=> Glycerone phosphate. Reaction R01015 (tpiA), as in step 1 of module M00002.
5. D-Glyceraldehyde 3-phosphate + Glycerone phosphate <=> D-Fructose 1,6-bisphosphate. Reaction R01068 (fbaB), as in step 4 of module M00001.
6. D-Fructose 1,6-bisphosphate => D-Fructose 6-phosphate. Reaction R00762. No gene is listed for this step.
7. D-Fructose 6-phosphate + D-Glyceraldehyde 3-phosphate <=> D-Erythrose 4-phosphate + D-Xylulose 5-phosphate (R01067, EC 2.2.1.1). Catalysed by transketolase: tktA (RVIR1_13550).
8. D-Erythrose 4-phosphate + Glycerone phosphate => Sedoheptulose 1,7-bisphosphate. Sedoheptulose 1,7-bisphosphate <=> Glycerone phosphate + D-Erythrose 4-phosphate (R01829, EC 4.1.2.13). Catalysed by fructose-bisphosphate aldolase, class I: fbaB.
9. From the product of step 7: D-Erythrose 4-phosphate + D-Fructose 6-phosphate <=> Sedoheptulose 7-phosphate + D-Glyceraldehyde 3-phosphate. Reaction R08575. No gene is listed for this step.
10. From the product of step 8: Sedoheptulose 1,7-bisphosphate => Sedoheptulose 7-phosphate. Reaction R01845. No gene is listed for this step.
11. Sedoheptulose 7-phosphate + D-Glyceraldehyde 3-phosphate <=> D-Ribose 5-phosphate + D-Xylulose 5-phosphate (R01641, EC 2.2.1.1). Catalysed by transketolase: tktA.
12. D-Ribose 5-phosphate <=> D-Ribulose 5-phosphate (R01056, EC 5.3.1.6). Catalysed by ribose 5-phosphate isomerase A: rpiA (RVIR1_00470).
13. From the product of step 11: D-Xylulose 5-phosphate <=> D-Ribulose 5-phosphate. D-Ribulose 5-phosphate <=> D-Xylulose 5-phosphate (R01529, EC 5.1.3.1). Catalysed by ribulose-phosphate 3-epimerase: rpe (RVIR1_13360).
14. D-Ribulose 5-phosphate => D-Ribulose 1,5-bisphosphate. Reaction R01523. No gene is listed for this step.

Citrate cycle (TCA cycle, Krebs cycle) (module M00009, partly present)
1. Acetyl-CoA + Oxaloacetate <=> Citrate. Reaction R00351 (gltA), as in step 1 of module M00010.
2. Citrate => Isocitrate. Reaction R01325 (acnA, acnB), as in step 2 of module M00010. Then: Reaction R01900 (acnA, acnB), as in step 2 of module M00010. Alternatively: Reaction R01324 (acnA, acnB), as in step 2 of module M00010.
3. Isocitrate => 2-Oxoglutarate. Reaction R01899 (icd), as in step 3 of module M00010. Then: Reaction R00268 (icd), as in step 3 of module M00010. Alternatively: Reaction R00267 (icd), as in step 3 of module M00010.
4. 2-Oxoglutarate + Enzyme N6-(lipoyl)lysine => [Dihydrolipoyllysine-residue succinyltransferase] S-succinyldihydrolipoyllysine. 2-Oxoglutarate + Thiamin diphosphate <=> 3-Carboxy-1-hydroxypropyl-ThPP + CO2 (R00621, EC 1.2.4.2). Catalysed by 2-oxoglutarate dehydrogenase E1 component: sucA (RVIR1_06790). Then: 3-Carboxy-1-hydroxypropyl-ThPP + Enzyme N6-(lipoyl)lysine <=> [Dihydrolipoyllysine-residue succinyltransferase] S-succinyldihydrolipoyllysine + Thiamin diphosphate (R03316, EC 1.2.4.2). Catalysed by 2-oxoglutarate dehydrogenase E1 component: sucA. Alternatively: 2-Oxoglutarate + Enzyme N6-(lipoyl)lysine <=> [Dihydrolipoyllysine-residue succinyltransferase] S-succinyldihydrolipoyllysine + CO2 (R01700, EC 1.2.4.2). Catalysed by 2-oxoglutarate dehydrogenase E1 component: sucA.
5. [Dihydrolipoyllysine-residue succinyltransferase] S-succinyldihydrolipoyllysine => Succinyl-CoA + Enzyme N6-(dihydrolipoyl)lysine. Succinyl-CoA + Enzyme N6-(dihydrolipoyl)lysine <=> CoA + [Dihydrolipoyllysine-residue succinyltransferase] S-succinyldihydrolipoyllysine (R02570, EC 2.3.1.61). Catalysed by 2-oxoglutarate dehydrogenase E2 component (dihydrolipoamide succinyltransferase): sucB (RVIR1_06800).
6. Enzyme N6-(dihydrolipoyl)lysine => Enzyme N6-(lipoyl)lysine. Enzyme N6-(dihydrolipoyl)lysine + NAD+ <=> Enzyme N6-(lipoyl)lysine + NADH + H+ (R07618, EC 1.8.1.4). Catalysed by dihydrolipoyl dehydrogenase: lpdA (RVIR1_09540).
7. Succinyl-CoA <=> Succinate. ATP + Succinate + CoA <=> ADP + Orthophosphate + Succinyl-CoA (R00405, EC 6.2.1.5). Catalysed by succinyl-CoA synthetase alpha subunit: sucD (RVIR1_06840); succinyl-CoA synthetase beta subunit: sucC (RVIR1_06830).
8. Succinate <=> Fumarate. Quinone + Succinate <=> Hydroquinone + Fumarate (R02164, EC 1.3.5.1). Catalysed by succinate dehydrogenase flavoprotein subunit: sdhA (RVIR1_06770); succinate dehydrogenase iron-sulfur subunit: sdhB (RVIR1_06780); succinate dehydrogenase membrane anchor subunit: sdhD (RVIR1_06760).
9. Fumarate <=> (S)-Malate. (S)-Malate <=> Fumarate + H2O (R01082, EC 4.2.1.2). Catalysed by fumarate hydratase, class II: fumC (RVIR1_05720).
10. (S)-Malate <=> Oxaloacetate. (S)-Malate + NAD+ <=> Oxaloacetate + NADH + H+ (R00342, EC 1.1.1.37). Catalysed by malate dehydrogenase: mdh (RVIR1_02850).

Glycine cleavage system (module M00621, partly present)
1. Glycine + Lipoylprotein <=> [Protein]-S8-aminomethyldihydrolipoyllysine + CO2 (R03425, EC 1.4.4.2). Catalysed by glycine cleavage system P protein (glycine dehydrogenase) subunit 1: gcvPA (RVIR1_03690).
2. [Protein]-S8-aminomethyldihydrolipoyllysine + Tetrahydrofolate <=> Dihydrolipoylprotein + 5,10-Methylenetetrahydrofolate + Ammonia (R04125, EC 2.1.2.10). Catalysed by glycine cleavage system T protein (aminomethyltransferase): gcvT (RVIR1_03710).
3. Dihydrolipoylprotein => Lipoylprotein. Dihydrolipoylprotein + NAD+ <=> Lipoylprotein + NADH + H+ (R03815, EC 1.8.1.4). Catalysed by dihydrolipoyl dehydrogenase: lpdA.
4. From the substrate of step 2: Glycine + Tetrahydrofolate => Ammonia + 5,10-Methylenetetrahydrofolate. Glycine + Tetrahydrofolate + NAD+ <=> 5,10-Methylenetetrahydrofolate + Ammonia + CO2 + NADH + H+ (R01221, EC 1.4.1.27). Catalysed by glycine cleavage system P protein (glycine dehydrogenase) subunit 1: gcvPA; dihydrolipoyl dehydrogenase: lpdA; glycine cleavage system T protein (aminomethyltransferase): gcvT; glycine cleavage system H protein: gcvH (RVIR1_03700).

Semi-phosphorylative Entner-Doudoroff pathway, gluconate => glycerate-3P (module M00308, partly present)
1. D-Gluconic acid => 2-Dehydro-3-deoxy-D-gluconate. Reaction R01538. No gene is listed for this step.
2. 2-Dehydro-3-deoxy-D-gluconate => 2-Dehydro-3-deoxy-6-phospho-D-gluconate. ATP + 2-Dehydro-3-deoxy-D-gluconate <=> ADP + 2-Dehydro-3-deoxy-6-phospho-D-gluconate (R01541, EC 2.7.1.45). Catalysed by 2-dehydro-3-deoxygluconokinase: kdgK (RVIR1_00610).
3. 2-Dehydro-3-deoxy-6-phospho-D-gluconate <=> D-Glyceraldehyde 3-phosphate + Pyruvate (R05605, EC 4.1.2.14). Catalysed by 2-dehydro-3-deoxyphosphogluconate aldolase / (4S)-4-hydroxy-2-oxoglutarate aldolase: eda (RVIR1_00590).
4. D-Glyceraldehyde 3-phosphate <=> 3-Phospho-D-glyceroyl phosphate. Reaction R01061 (gap), as in step 2 of module M00002.
5. 3-Phospho-D-glyceroyl phosphate <=> 3-Phospho-D-glycerate. Reaction R01512 (pgk), as in step 3 of module M00002.

Further reactions
- Acetyl-CoA => Malonyl-CoA. ATP + Acetyl-CoA + HCO3- <=> ADP + Orthophosphate + Malonyl-CoA (R00742, EC 6.4.1.2). Catalysed by acetyl-CoA carboxylase, biotin carboxylase subunit: accC (RVIR1_09500); acetyl-CoA carboxylase carboxyl transferase subunit alpha: accA (RVIR1_13470); acetyl-CoA carboxylase carboxyl transferase subunit beta: accD (RVIR1_07820); acetyl-CoA carboxylase biotin carboxyl carrier protein: accB (RVIR1_09510).
- 3-Hydroxypropionyl-CoA => Propenoyl-CoA. 3-Hydroxypropionyl-CoA <=> Propenoyl-CoA + H2O (R03045, EC 4.2.1.17). Catalysed by 3-hydroxyacyl-CoA dehydrogenase / enoyl-CoA hydratase / 3-hydroxybutyryl-CoA epimerase: yfcX (RVIR1_11970).
- Crotonoyl-CoA <=> (S)-3-Hydroxybutanoyl-CoA. (S)-3-Hydroxybutanoyl-CoA <=> Crotonoyl-CoA + H2O (R03026, EC 4.2.1.17). Catalysed by 3-hydroxyacyl-CoA dehydrogenase / enoyl-CoA hydratase / 3-hydroxybutyryl-CoA epimerase: yfcX.
- (S)-3-Hydroxybutanoyl-CoA <=> Acetoacetyl-CoA. (S)-3-Hydroxybutanoyl-CoA + NAD+ <=> Acetoacetyl-CoA + NADH + H+ (R01975, EC 1.1.1.35). Catalysed by 3-hydroxyacyl-CoA dehydrogenase / enoyl-CoA hydratase / 3-hydroxybutyryl-CoA epimerase: yfcX.
- Acetoacetyl-CoA <=> Acetyl-CoA. 2 Acetyl-CoA <=> CoA + Acetoacetyl-CoA (R00238, EC 2.3.1.9). Catalysed by acetyl-CoA C-acetyltransferase: RVIR1_11980.
- Glycine => L-Serine. 5,10-Methylenetetrahydrofolate + Glycine + H2O <=> Tetrahydrofolate + L-Serine (R00945, EC 2.1.2.1). Catalysed by glycine hydroxymethyltransferase: glyA (RVIR1_04110).
- (S)-Malate <=> Pyruvate. (S)-Malate + NAD+ <=> Pyruvate + CO2 + NADH + H+ (R00214, EC 1.1.1.38). Catalysed by malate dehydrogenase (oxaloacetate-decarboxylating): sfcA (RVIR1_04580).
- 10-Formyltetrahydrofolate => 5,10-Methenyltetrahydrofolate. 5,10-Methenyltetrahydrofolate + H2O <=> 10-Formyltetrahydrofolate + H+ (R01655, EC 3.5.4.9). Catalysed by methylenetetrahydrofolate dehydrogenase (NADP+) / methenyltetrahydrofolate cyclohydrolase: folD (RVIR1_10530).
- 5,10-Methenyltetrahydrofolate => 5,10-Methylenetetrahydrofolate. 5,10-Methylenetetrahydrofolate + NADP+ <=> 5,10-Methenyltetrahydrofolate + NADPH (R01220, EC 1.5.1.5). Catalysed by methylenetetrahydrofolate dehydrogenase (NADP+) / methenyltetrahydrofolate cyclohydrolase: folD.
- Oxaloacetate => Phosphoenolpyruvate. ATP + Oxaloacetate <=> ADP + Phosphoenolpyruvate + CO2 (R00341, EC 4.1.1.49). Catalysed by phosphoenolpyruvate carboxykinase (ATP): pckA (RVIR1_01230).
- D-Ribose 5-phosphate <=> 5-Phospho-alpha-D-ribose 1-diphosphate. ATP + D-Ribose 5-phosphate <=> AMP + 5-Phospho-alpha-D-ribose 1-diphosphate (R01049, EC 2.7.6.1). Catalysed by ribose-phosphate pyrophosphokinase: prs (RVIR1_06950).
- (Z)-But-2-ene-1,2,3-tricarboxylate <=> (2S,3R)-3-Hydroxybutane-1,2,3-tricarboxylate. (2S,3R)-3-Hydroxybutane-1,2,3-tricarboxylate <=> (Z)-But-2-ene-1,2,3-tricarboxylate + H2O (R04425, EC 4.2.1.99). Catalysed by aconitate hydratase 2 / 2-methylisocitrate dehydratase: acnB.
- Pyruvate => Acetyl-CoA. Pyruvate + CoA + NAD+ <=> Acetyl-CoA + CO2 + NADH + H+ (R00209, EC 1.2.1.104). Catalysed by pyruvate dehydrogenase E1 component: aceE (RVIR1_09560); dihydrolipoyl dehydrogenase: lpdA; pyruvate dehydrogenase E2 component (dihydrolipoyllysine-residue acetyltransferase): aceF (RVIR1_09550).
- 2-Oxoglutarate => Succinyl-CoA. 2-Oxoglutarate + CoA + NAD+ <=> Succinyl-CoA + CO2 + NADH + H+ (R08549, EC 1.2.1.105). Catalysed by 2-oxoglutarate dehydrogenase E1 component: sucA; dihydrolipoyl dehydrogenase: lpdA; 2-oxoglutarate dehydrogenase E2 component (dihydrolipoamide succinyltransferase): sucB.
- alpha-D-Glucose 6-phosphate <=> beta-D-Fructose 6-phosphate (R02740, EC 5.3.1.9). Catalysed by glucose-6-phosphate isomerase: pgi.
- L-Serine => Ammonia + Pyruvate. L-Serine <=> Pyruvate + Ammonia (R00220, EC 4.3.1.17). Catalysed by L-serine dehydratase: sdhL (RVIR1_13680).

Modules complete in this genome
- Citrate cycle, first carbon oxidation, oxaloacetate => 2-oxoglutarate (M00010)
- Glycolysis, core module involving three-carbon compounds (M00002)
- PRPP biosynthesis, ribose-5P => PRPP (M00005)
- Pyruvate oxidation, pyruvate => acetyl-CoA (M00307)
